S-adenosyl-L-methionine salvage I in an organism or community that the file does not name
Subsystem of C_beijerinckii_13821 (DriesClose/Validation-PaRMMoSaHN), a genome-scale metabolic model of an organism or community that the file does not name. It holds 10 reactions and 4 genes.

reaction | equation | compartment | EC | gene rule | PMID
S-Adenosyl-L-homocysteine homocysteinylribohydrolase | H2O + S-Adenosyl-homocysteine <=> Adenine + S-Ribosylhomocysteine | cytosol | 3.2.2.9 | EGBHEG_05895 | -
Methylthioadenosine methylthioribohydrolase | H2O + 5-Methylthioadenosine <=> Adenine + 5-Methylthio-D-ribose | cytosol | 3.2.2.9, 3.2.2.16 | EGBHEG_05895 | -
5'-deoxyadenosine nuclosidase | H2O + 5'-Deoxyadenosine <=> Adenine + 5'-deoxyribose | cytosol | 3.2.2.9 | EGBHEG_05895 | -
5'-deoxyadenosine nuclosidase | H2O + 5'-Deoxyadenosine <=> Adenine + 5-Deoxy-D-ribose | cytosol | 3.2.2.9 | EGBHEG_05895 | -
S-(5-deoxy-D-ribos-5-yl)-L-homocysteine homocysteine-lyase | H2O + S-Ribosylhomocysteine <=> Homocysteine + D-Ribose | cytosol | 4.4.1.21, 3.13.1.2 | EGBHEG_19855 | -
5-Methyltetrahydropteroyltri-L-glutamate:L-homocysteine S-methyltransferase | Homocysteine + 5-Methyltetrahydropteroyltri-L-glutamate => L-Methionine + Tetrahydropteroyltri-L-glutamate | cytosol | 2.1.1.14 | - | -
ATP:L-methionine S-adenosyltransferase | H2O + ATP + L-Methionine => PPi + Phosphate + H+ + S-Adenosyl-L-methionine | cytosol | 2.5.1.6, 2.4.2.13 | EGBHEG_24850 | -
5-methyltetrahydropteroyltri-L-glutamate:L-selenohomocysteine Se-methyltransferase | 5-Methyltetrahydropteroyltri-L-glutamate + Selenohomocysteine <=> Tetrahydropteroyltri-L-glutamate + Selenomethionine | cytosol | 2.1.1.13 | EGBHEG_16265 | -
ATP:L-selenomethione S-adenosyltransferase | H2O + ATP + Selenomethionine => PPi + Phosphate + H+ + Se-Adenosylselenomethionine | cytosol | 2.5.1.6, 2.4.2.13 | EGBHEG_24850 | -
S-ribosylhomocysteine lyase | S-Ribosylhomocysteine <=> Homocysteine + 4-5-dihydroxy-2-3-pentanedione | cytosol | 4.4.1.21, 3.13.1.2 | EGBHEG_19855 | -